Pantothenate and CoA biosynthesis - Cupriavidus sp. ISTL7
KEGG pathway cupr00770
Organism: Cupriavidus sp. ISTL7 (Prokaryotes > Bacteria > Betaproteobacteria > Cupriavidus)
Projected from a reference pathway through KEGG orthologs, so not all of it need apply to this organism.
Only part of this genome's gene assignments is listed here.
Class: Metabolism > Metabolism of cofactors and vitamins

Coenzyme A biosynthesis, pantothenate => CoA (module M00120, complete in this genome)
1. Pantothenate => D-4'-Phosphopantothenate. Reaction R03018.
2. D-4'-Phosphopantothenate => (R)-4'-Phosphopantothenoyl-L-cysteine. CTP + D-4'-Phosphopantothenate + L-Cysteine <=> CMP + Diphosphate + (R)-4'-Phosphopantothenoyl-L-cysteine (R04231, EC 6.3.2.5). Catalysed by phosphopantothenoylcysteine decarboxylase / phosphopantothenate---cysteine ligase: coaBC (IC580_11730).
3. (R)-4'-Phosphopantothenoyl-L-cysteine => Pantetheine 4'-phosphate. (R)-4'-Phosphopantothenoyl-L-cysteine <=> Pantetheine 4'-phosphate + CO2 (R03269, EC 4.1.1.36). Catalysed by phosphopantothenoylcysteine decarboxylase / phosphopantothenate---cysteine ligase: coaBC.
4. Pantetheine 4'-phosphate <=> Dephospho-CoA. ATP + Pantetheine 4'-phosphate <=> Diphosphate + Dephospho-CoA (R03035, EC 2.7.7.3). Catalysed by pantetheine-phosphate adenylyltransferase: coaD (IC580_01590).
5. Dephospho-CoA => CoA. Reaction R00130.

Further reactions
3-Methyl-2-oxobutanoic acid => 2-Dehydropantoate. 5,10-Methylenetetrahydrofolate + 3-Methyl-2-oxobutanoic acid + H2O <=> Tetrahydrofolate + 2-Dehydropantoate (R01226, EC 2.1.2.11). Catalysed by 3-methyl-2-oxobutanoate hydroxymethyltransferase: panB (IC580_11885).
L-Aspartate => beta-Alanine. L-Aspartate <=> beta-Alanine + CO2 (R00489, EC 4.1.1.11). Catalysed by aspartate 1-decarboxylase: IC580_12120.
3-Aminopropanal => beta-Alanine. 3-Aminopropanal + NAD+ + H2O <=> beta-Alanine + NADH + H+ (R00904, EC 1.2.1.3). Catalysed by aldehyde dehydrogenase (NAD+): IC580_06440, IC580_10430.
Pyruvate => (S)-2-Acetolactate. (S)-2-Acetolactate + CO2 <=> 2 Pyruvate (R00226, EC 2.2.1.6). Catalysed by acetolactate synthase I/II/III large subunit: IC580_04410; acetolactate synthase I/III small subunit: ilvN (IC580_04415).
(S)-2-Acetolactate => (R)-2,3-Dihydroxy-3-methylbutanoate. (R)-2,3-Dihydroxy-3-methylbutanoate + NADP+ <=> (S)-2-Acetolactate + NADPH + H+ (R04439, EC 1.1.1.86). Catalysed by ketol-acid reductoisomerase: ilvC (IC580_04420).
(R)-2,3-Dihydroxy-3-methylbutanoate => 3-Methyl-2-oxobutanoic acid. (R)-2,3-Dihydroxy-3-methylbutanoate <=> 3-Methyl-2-oxobutanoic acid + H2O (R04441, EC 4.2.1.9). Catalysed by dihydroxy-acid dehydratase: ilvD (IC580_02270), ilvD (IC580_02275).
5,6-Dihydrouracil => 3-Ureidopropionate. 5,6-Dihydrouracil + H2O <=> 3-Ureidopropionate (R02269, EC 3.5.2.2). Catalysed by dihydropyrimidinase: hydA (IC580_15570).

Modules complete in this genome
Valine/isoleucine biosynthesis, pyruvate => valine / 2-oxobutanoate => isoleucine (M00019)
Coenzyme A biosynthesis, pantothenate => CoA (M00120)
